A KEGG organism pathway
Organism: Streptomyces sp. NEAU-S7GS2 (Prokaryotes > Bacteria > Actinomycetota > Kitasatosporales)
The steps and any description are KEGG's general ones. This genome's genes are matched to them by orthology.
Only part of this genome's gene assignments is listed here.

## Reactions
- Thiamin diphosphate + 2-Oxobutanoate => 2-(alpha-Hydroxypropyl)thiamine diphosphate. 2-Oxobutanoate + Thiamin diphosphate <=> 2-(alpha-Hydroxypropyl)thiamine diphosphate + CO2 (R10996, EC 1.2.4.4). Catalysed by 2-oxoisovalerate dehydrogenase E1 component subunit alpha: pdhA (DKG71_20915), pdhA (DKG71_20980).
- 2-(alpha-Hydroxypropyl)thiamine diphosphate + Enzyme N6-(lipoyl)lysine <=> Enzyme N6-(S-propyldihydrolipoyl)lysine + Thiamin diphosphate (R10997, EC 1.2.4.4). Catalysed by 2-oxoisovalerate dehydrogenase E1 component subunit alpha: pdhA.

This pathway is Propanoate metabolism - Streptomyces sp. NEAU-S7GS2.
KEGG pathway stne00640
Class: Metabolism > Carbohydrate metabolism
